One subsystem of AGORA2 Clostridium clostridioforme 90A7, a genome-scale metabolic model of Clostridium clostridioforme 90A7, version 2.01: 3 reactions and 3 genes.

reaction | equation | compartment | EC | gene rule | PMID
Coproporphyrinogen Oxidase (O2 Required) | Coproporphyrinogen III + 2 H+ + O2 => 2 CO2 + 2 H2O + Protoporphyrinogen IX | cytosol | 1.3.3.3 | HMPREF1082_RS08315 | -
Hydroxymethylbilane Synthase | H2O + 4 Porphobilinogen => Hydroxymethylbilane + 4 Ammonium | cytosol | 2.5.1.61, 4.3.1.8 | HMPREF1082_RS21770 | -
Uroporphyrinogen-Iii Synthase | Hydroxymethylbilane => H2O + Uroporphyrinogen III | cytosol | 4.2.1.75 | HMPREF1082_RS21765 | -

Genes: HMPREF1082_RS08315, HMPREF1082_RS21770, HMPREF1082_RS21765

Subsystem: Heme synthesis